One subsystem of 525284.18 (emmamglass/bacterialvaginosis_interactions), a genome-scale metabolic model of Gardnerella vaginalis ATCC 14019: 8 reactions and 6 genes.
The model file names no subsystems; reactions are grouped by the subsystem or pathway that their identifiers have in BiGG, VMH, KEGG or MetaCyc, so a group may be only a fragment of its pathway.
Gene identifiers with a prefix, such as gvg:HMPREF0421_20470, appear to be sequence matches in KEGG and can belong to other species.

1. Udp-N-Acetylmuramoyl-L-Alanyl-D-Glutamyl-L-Lysine:Alanyl-D-Alanine Ligase (Adp-Forming), EC 6.3.2.10
   UDP-N-acetylmuramoyl-L-alanyl-D-glutamyl-L-lysine + ATP + Ala-Ala <-> UDP-N-acetylmuramoyl-L-alanyl-D-glutamyl-L-lysyl-D-alanyl-D-alanine + ADP + Phosphate + H+  (cytosol)
   Genes: gvg:HMPREF0421_20470 or slac:SKTS_14590

2. Undecaprenyl-diphosphate phosphohydrolase, EC 3.6.1.27
   Bactoprenyl diphosphate + H2O -> Phosphate + 2 H+ + Undecaprenylphosphate  (cytosol)
   Genes: lje:BUE77_02575

3. Udpmurac(Oyl-L-Ala-D-Gamma-Glu-L-Lys-D-Ala-D-Ala):Undecaprenyl-Phosphate Phospho-N-Acetylmuramoyl-Pentapeptide-Transferase, EC 2.7.8.13
   UDPMurAc(oyl-L-Ala-D-gamma-Glu-L-Lys-D-Ala-D-Ala) + Undecaprenylphosphate <-> MurAc(oyl-L-Ala-D-gamma-Glu-L-Lys-D-Ala-D-Ala)-diphospho- undecaprenol + UMP  (cytosol)
   Genes: gvg:HMPREF0421_20471

4. Udp-N-Acetylmuramoyl-L-Alanyl-Gamma-D-Glutamyl-Meso-2,6-Diaminopimeloyl-D-Alanyl-D-Alanine:Undecaprenyl-Phosphate Phospho-N-Acetylmuramoyl-Pentapeptide-Transferase, EC 2.7.8.13
   Undecaprenylphosphate + UDP-N-acetylmuramoyl-L-alanyl-D-glutamyl-6-carboxy-L-lysyl-D-alanyl- D-alanine <-> UMP + Undecaprenyl-diphospho-N-acetylmuramoyl-L-alanyl-D-glutamyl-meso-2-6-diaminopimeloyl-D-alanyl-D-alanine  (cytosol)
   Genes: gvg:HMPREF0421_20471

5. Udp-N-Acetyl-D-Glucosamine:Undecaprenyl-Diphospho-N-Acetylmuramoyl-L-Alanyl-Gamma-D-Glutamyl-Meso-2,6-Diaminopimeloyl-D-Alanyl-D-Alanine 4-Beta-N-Acetylglucosaminlytransferase, EC 2.4.1.227
   Undecaprenyl-diphospho-N-acetylmuramoyl-L-alanyl-D-glutamyl-meso-2-6-diaminopimeloyl-D-alanyl-D-alanine + UDP-N-acetylglucosamine <-> Undecaprenyl-diphospho-N-acetylmuramoyl--N-acetylglucosamine-L-ala-D-glu-meso-2-6-diaminopimeloyl-D-ala-D-ala + UDP  (cytosol)
   Genes: lxy:O159_16300 or gvg:HMPREF0421_20474

6. Udp-N-Acetyl-D-Glucosamine:N-Acetyl-Alpha-D-Muramyl(Oyl-L-Ala-Gamma-D-Glu-L-Lys-D-Ala-D-Ala)-Diphosphoundecaprenol 4-Beta-N-Acetylglucosaminlytransferase, EC 2.4.1.227
   MurAc(oyl-L-Ala-D-gamma-Glu-L-Lys-D-Ala-D-Ala)-diphospho- undecaprenol + UDP-N-acetylglucosamine <-> Undecaprenyl-diphospho-N-acetylmuramoyl-(N-acetylglucosamine)-L-alanyl-gamma-D-glutamyl-L-lysyl-D-alanyl-D-alanine + UDP  (cytosol)
   Genes: lxy:O159_16300 or gvg:HMPREF0421_20474

7. UDP-N-acetylmuramoyl-L-alanyl-D-glutamate:L-lysine ligase, EC 6.3.2.7
   ATP + L-Lysine + UDP-N-acetylmuramoyl-L-alanyl-D-glutamate -> UDP-N-acetylmuramoyl-L-alanyl-gamma-D-glutamyl-L-lysine + ADP + Phosphate + H+  (cytosol)

8. UDP-N-acetylmuramoyl-L-alanyl-D-glutamyl-L-lysine:alanyl-D-alanine, EC 6.3.2.10
   UDP-N-acetylmuramoyl-L-alanyl-gamma-D-glutamyl-L-lysine + ATP + Ala-Ala -> UDPMurAc(oyl-L-Ala-D-gamma-Glu-L-Lys-D-Ala-D-Ala) + ADP + Phosphate + H+  (cytosol)

Subsystem: Peptidoglycan biosynthesis